Pathway: 2-Oxocarboxylic acid metabolism - Skermanella mucosa
KEGG pathway smuc01210
Organism: Skermanella mucosa (Prokaryotes > Bacteria > Alphaproteobacteria > Skermanella)
Derived from the reference map by orthology, which does not show that the pathway is active here.
Class: Pathway map

2-Oxocarboxylic acids, also called 2-oxo acids and alpha-keto acids, are the most elementary set of metabolites that includes pyruvate (2-oxopropanoate), 2-oxobutanoate, oxaloacetate (2-oxosuccinate) and 2-oxoglutarate. This diagram illustrates the architecture of chain extension and modification reaction modules for 2-oxocarboxylic acids. The chain extension module RM001 is a tricarboxylic pathway where acetyl-CoA derived carbon is used to extend the chain length by one. The chain modification modules RM002 (including RM032) and RM033, together with a reductive amination step (RC00006 or RC00036), generate basic and branched-chain amino acids, respectively. The modification module RM030 is used in the biosynthesis of glucosinolates, a class of plant secondary metabolites, for conversion to oxime followed by addition of thio-glucose moiety. Furthermore, the chain extension from 2-oxoadipate to 2-oxosuberate is followed by coenzyme B biosynthesis in methonogenic archaea.

Valine/isoleucine biosynthesis, pyruvate => valine / 2-oxobutanoate => isoleucine (module M00019, complete in this genome)
(1) Pyruvate => (S)-2-Acetolactate. (S)-2-Acetolactate + CO2 <=> 2 Pyruvate (R00226, EC 2.2.1.6). Catalysed by acetolactate synthase I/II/III large subunit: JL100_003355, JL100_003975, JL100_016080, JL100_030820; acetolactate synthase I/III small subunit: ilvN (JL100_003970).
(2) (S)-2-Acetolactate <=> 3-Hydroxy-3-methyl-2-oxobutanoic acid (R05071, EC 1.1.1.86). Catalysed by ketol-acid reductoisomerase: ilvC (JL100_003965).
(3) 3-Hydroxy-3-methyl-2-oxobutanoic acid => (R)-2,3-Dihydroxy-3-methylbutanoate. (R)-2,3-Dihydroxy-3-methylbutanoate + NADP+ <=> 3-Hydroxy-3-methyl-2-oxobutanoic acid + NADPH + H+ (R04440, EC 1.1.1.86). Catalysed by ketol-acid reductoisomerase: ilvC.
  Alternative to steps 2-3: (S)-2-Acetolactate => (R)-2,3-Dihydroxy-3-methylbutanoate. (R)-2,3-Dihydroxy-3-methylbutanoate + NADP+ <=> (S)-2-Acetolactate + NADPH + H+ (R04439, EC 1.1.1.86). Catalysed by ketol-acid reductoisomerase: ilvC.
(4) (R)-2,3-Dihydroxy-3-methylbutanoate => 3-Methyl-2-oxobutanoic acid. (R)-2,3-Dihydroxy-3-methylbutanoate <=> 3-Methyl-2-oxobutanoic acid + H2O (R04441, EC 4.2.1.9). Catalysed by dihydroxy-acid dehydratase: ilvD (JL100_012080), ilvD (JL100_031305).
(5) 3-Methyl-2-oxobutanoic acid <=> L-Valine. L-Valine + 2-Oxoglutarate <=> 3-Methyl-2-oxobutanoic acid + L-Glutamate (R01214, EC 2.6.1.42). Catalysed by branched-chain amino acid aminotransferase: JL100_004550, JL100_017445, JL100_026600, JL100_036060.
(6) New starting compound: 2-Oxobutanoate => (S)-2-Aceto-2-hydroxybutanoate. Pyruvate + 2-Oxobutanoate <=> (S)-2-Aceto-2-hydroxybutanoate + CO2 (R08648, EC 2.2.1.6). Catalysed by acetolactate synthase I/II/III large subunit: JL100_003355, JL100_003975, JL100_016080, JL100_030820; acetolactate synthase I/III small subunit: ilvN.
(7) (S)-2-Aceto-2-hydroxybutanoate <=> (R)-3-Hydroxy-3-methyl-2-oxopentanoate (R05069, EC 1.1.1.86). Catalysed by ketol-acid reductoisomerase: ilvC.
(8) (R)-3-Hydroxy-3-methyl-2-oxopentanoate => (R)-2,3-Dihydroxy-3-methylpentanoate. (R)-2,3-Dihydroxy-3-methylpentanoate + NADP+ <=> (R)-3-Hydroxy-3-methyl-2-oxopentanoate + NADPH + H+ (R05068, EC 1.1.1.86). Catalysed by ketol-acid reductoisomerase: ilvC.
(9) (R)-2,3-Dihydroxy-3-methylpentanoate => (S)-3-Methyl-2-oxopentanoic acid. (R)-2,3-Dihydroxy-3-methylpentanoate <=> (S)-3-Methyl-2-oxopentanoic acid + H2O (R05070, EC 4.2.1.9). Catalysed by dihydroxy-acid dehydratase: ilvD.
(10) (S)-3-Methyl-2-oxopentanoic acid <=> L-Isoleucine. L-Isoleucine + 2-Oxoglutarate <=> (S)-3-Methyl-2-oxopentanoic acid + L-Glutamate (R02199, EC 2.6.1.42). Catalysed by branched-chain amino acid aminotransferase: JL100_004550, JL100_017445, JL100_026600, JL100_036060.

Citrate cycle, first carbon oxidation, oxaloacetate => 2-oxoglutarate (module M00010, complete in this genome)
(1) Oxaloacetate + Acetyl-CoA => Citrate. Citrate + CoA <=> Acetyl-CoA + H2O + Oxaloacetate (R00351, EC 2.3.3.1). Catalysed by citrate synthase: gltA (JL100_014440).
(2) Citrate => Isocitrate. Citrate <=> cis-Aconitate + H2O (R01325, EC 4.2.1.3). Catalysed by aconitate hydratase: acnA (JL100_002900); aconitate hydratase 2 / 2-methylisocitrate dehydratase: acnB (JL100_002895). Then: Isocitrate <=> cis-Aconitate + H2O (R01900, EC 4.2.1.3). Catalysed by aconitate hydratase: acnA; aconitate hydratase 2 / 2-methylisocitrate dehydratase: acnB. Alternatively: Citrate <=> Isocitrate (R01324, EC 4.2.1.3). Catalysed by aconitate hydratase: acnA; aconitate hydratase 2 / 2-methylisocitrate dehydratase: acnB.
(3) Isocitrate => 2-Oxoglutarate. Isocitrate + NADP+ <=> Oxalosuccinate + NADPH + H+ (R01899, EC 1.1.1.42). Catalysed by isocitrate dehydrogenase: JL100_024305. Then: Oxalosuccinate <=> 2-Oxoglutarate + CO2 (R00268, EC 1.1.1.42). Catalysed by isocitrate dehydrogenase: JL100_024305. Alternatively: Isocitrate + NADP+ <=> 2-Oxoglutarate + CO2 + NADPH + H+ (R00267, EC 1.1.1.42). Catalysed by isocitrate dehydrogenase: JL100_024305.

Ornithine biosynthesis, glutamate => ornithine (module M00028, complete in this genome)
(1) L-Glutamate => N-Acetyl-L-glutamate. Acetyl-CoA + L-Glutamate <=> CoA + N-Acetyl-L-glutamate (R00259, EC 2.3.1.1). Catalysed by glutamate N-acetyltransferase / amino-acid N-acetyltransferase: argJ (JL100_003425); N-acetylglutamate synthase: JL100_014270.
(2) N-Acetyl-L-glutamate => N-Acetyl-L-glutamate 5-phosphate. ATP + N-Acetyl-L-glutamate <=> ADP + N-Acetyl-L-glutamate 5-phosphate (R02649, EC 2.7.2.8). Catalysed by acetylglutamate kinase: argB (JL100_023715).
(3) N-Acetyl-L-glutamate 5-phosphate => N-Acetyl-L-glutamate 5-semialdehyde. N-Acetyl-L-glutamate 5-semialdehyde + Orthophosphate + NADP+ <=> N-Acetyl-L-glutamate 5-phosphate + NADPH + H+ (R03443, EC 1.2.1.38). Catalysed by N-acetyl-gamma-glutamyl-phosphate reductase: argC (JL100_025600).
(4) N-Acetyl-L-glutamate 5-semialdehyde => N-Acetylornithine. N-Acetylornithine + 2-Oxoglutarate <=> N-Acetyl-L-glutamate 5-semialdehyde + L-Glutamate (R02283, EC 2.6.1.11). Catalysed by acetylornithine/N-succinyldiaminopimelate aminotransferase: JL100_023500.
(5) N-Acetylornithine => L-Ornithine. N-Acetylornithine + H2O <=> Acetate + L-Ornithine (R00669, EC 3.5.1.16). Catalysed by acetylornithine deacetylase: JL100_010090. Alternatively: N-Acetylornithine + L-Glutamate <=> L-Ornithine + N-Acetyl-L-glutamate (R02282, EC 2.3.1.35). Catalysed by glutamate N-acetyltransferase / amino-acid N-acetyltransferase: argJ.

Leucine biosynthesis, 2-oxoisovalerate => 2-oxoisocaproate (module M00432, complete in this genome)
(1) 3-Methyl-2-oxobutanoic acid + Acetyl-CoA => alpha-Isopropylmalate. alpha-Isopropylmalate + CoA <=> Acetyl-CoA + 3-Methyl-2-oxobutanoic acid + H2O (R01213, EC 2.3.3.13). Catalysed by 2-isopropylmalate synthase: JL100_003950, cimA (JL100_012940).
(2) alpha-Isopropylmalate => (2R,3S)-3-Isopropylmalate. alpha-Isopropylmalate <=> 2-Isopropylmaleate + H2O (R03968, EC 4.2.1.33). Catalysed by 3-isopropylmalate/(R)-2-methylmalate dehydratase large subunit: leuC (JL100_004015), leuC (JL100_032920), JL100_034140, JL100_034145; 3-isopropylmalate/(R)-2-methylmalate dehydratase small subunit: leuD (JL100_004020), leuD (JL100_032925), leuD (JL100_034150), JL100_034155. Then: (2R,3S)-3-Isopropylmalate <=> 2-Isopropylmaleate + H2O (R04001, EC 4.2.1.33). Catalysed by 3-isopropylmalate/(R)-2-methylmalate dehydratase large subunit: leuC, JL100_034140, JL100_034145; 3-isopropylmalate/(R)-2-methylmalate dehydratase small subunit: leuD, JL100_034155.
(3) (2R,3S)-3-Isopropylmalate => 4-Methyl-2-oxopentanoate. (2R,3S)-3-Isopropylmalate + NAD+ <=> (2S)-2-Isopropyl-3-oxosuccinate + NADH + H+ (R04426, EC 1.1.1.85). Catalysed by 3-isopropylmalate dehydrogenase: leuB (JL100_004025). Then: 4-Methyl-2-oxopentanoate + CO2 <=> (2S)-2-Isopropyl-3-oxosuccinate (R01652). Non-enzymatic.

Pyruvate oxidation, pyruvate => acetyl-CoA (module M00307, complete in this genome)
(1) Pyruvate + Thiamin diphosphate => 2-(alpha-Hydroxyethyl)thiamine diphosphate. Pyruvate + Thiamin diphosphate <=> 2-(alpha-Hydroxyethyl)thiamine diphosphate + CO2 (R00014, EC 1.2.4.1, 2.2.1.6). Catalysed by pyruvate dehydrogenase E1 component subunit alpha: pdhA (JL100_012275); pyruvate dehydrogenase E1 component subunit beta: JL100_012270; pyruvate dehydrogenase E1 component: JL100_026950, aceE (JL100_032190); acetolactate synthase I/II/III large subunit: JL100_003355, JL100_003975, JL100_016080, JL100_030820; acetolactate synthase I/III small subunit: ilvN.
(2) 2-(alpha-Hydroxyethyl)thiamine diphosphate + Enzyme N6-(lipoyl)lysine <=> [Dihydrolipoyllysine-residue acetyltransferase] S-acetyldihydrolipoyllysine + Thiamin diphosphate (R03270, EC 1.2.4.1). Catalysed by pyruvate dehydrogenase E1 component subunit alpha: pdhA; pyruvate dehydrogenase E1 component subunit beta: JL100_012270; pyruvate dehydrogenase E1 component: JL100_026950, aceE.
(3) [Dihydrolipoyllysine-residue acetyltransferase] S-acetyldihydrolipoyllysine => Acetyl-CoA + Enzyme N6-(dihydrolipoyl)lysine. Acetyl-CoA + Enzyme N6-(dihydrolipoyl)lysine <=> CoA + [Dihydrolipoyllysine-residue acetyltransferase] S-acetyldihydrolipoyllysine (R02569, EC 2.3.1.12). Catalysed by pyruvate dehydrogenase E2 component (dihydrolipoyllysine-residue acetyltransferase): JL100_012265, JL100_013985, aceF (JL100_032185).
  Alternative to steps 1-3: Pyruvate => Acetyl-CoA. Pyruvate + CoA + NAD+ <=> Acetyl-CoA + CO2 + NADH + H+ (R00209, EC 1.2.1.104). Catalysed by pyruvate dehydrogenase E1 component subunit alpha: pdhA; pyruvate dehydrogenase E1 component subunit beta: JL100_012270; pyruvate dehydrogenase E1 component: JL100_026950, aceE; dihydrolipoyl dehydrogenase: lpdA (JL100_012260), lpdA (JL100_025375), lpdA (JL100_032180); pyruvate dehydrogenase E2 component (dihydrolipoyllysine-residue acetyltransferase): JL100_012265, JL100_013985, aceF. Alternatively: 2 Reduced ferredoxin + Acetyl-CoA + CO2 + 2 H+ <=> 2 Oxidized ferredoxin + Pyruvate + CoA (R01196, EC 1.2.7.1). Catalysed by pyruvate-ferredoxin/flavodoxin oxidoreductase: nifJ (JL100_028120). Alternatively: Pyruvate + CoA + Oxidized flavodoxin <=> Acetyl-CoA + CO2 + Reduced flavodoxin (R10866, EC 1.2.8.1). Catalysed by pyruvate-ferredoxin/flavodoxin oxidoreductase: nifJ.
(4) Enzyme N6-(dihydrolipoyl)lysine => Enzyme N6-(lipoyl)lysine. Enzyme N6-(dihydrolipoyl)lysine + NAD+ <=> Enzyme N6-(lipoyl)lysine + NADH + H+ (R07618, EC 1.8.1.4). Catalysed by dihydrolipoyl dehydrogenase: lpdA.

Ectoine biosynthesis, aspartate => ectoine (module M00033, partly present)
(1) L-Aspartate => 4-Phospho-L-aspartate. ATP + L-Aspartate <=> ADP + 4-Phospho-L-aspartate (R00480, EC 2.7.2.4). Catalysed by aspartate kinase: JL100_021875.
(2) 4-Phospho-L-aspartate => L-Aspartate 4-semialdehyde. L-Aspartate 4-semialdehyde + Orthophosphate + NADP+ <=> 4-Phospho-L-aspartate + NADPH + H+ (R02291, EC 1.2.1.11). Catalysed by aspartate-semialdehyde dehydrogenase: JL100_004070, JL100_025925.
(3) L-Aspartate 4-semialdehyde => L-2,4-Diaminobutanoate. L-Glutamate + L-Aspartate 4-semialdehyde <=> 2-Oxoglutarate + L-2,4-Diaminobutanoate (R06977, EC 2.6.1.76). Catalysed by diaminobutyrate-2-oxoglutarate transaminase: ectB (JL100_034740).
(4) L-2,4-Diaminobutanoate => N(gamma)-Acetyldiaminobutyrate. Reaction R06978. No gene is listed for this step.
(5) N(gamma)-Acetyldiaminobutyrate => Ectoine. Reaction R06979. No gene is listed for this step.

Isoleucine biosynthesis, pyruvate => 2-oxobutanoate (module M00535, partly present)
(1) Pyruvate => (R)-2-Methylmalate. Reaction R07399. No gene is listed for this step.
(2) (R)-2-Methylmalate => 2-Methylmaleate. (R)-2-Methylmalate <=> 2-Methylmaleate + H2O (R03896, EC 4.2.1.35). Catalysed by 3-isopropylmalate/(R)-2-methylmalate dehydratase large subunit: leuC, JL100_034140, JL100_034145; 3-isopropylmalate/(R)-2-methylmalate dehydratase small subunit: leuD, JL100_034155.
(3) 2-Methylmaleate => D-erythro-3-Methylmalate. 2-Methylmaleate + H2O <=> D-erythro-3-Methylmalate (R03898, EC 4.2.1.35). Catalysed by 3-isopropylmalate/(R)-2-methylmalate dehydratase large subunit: leuC, JL100_034140, JL100_034145; 3-isopropylmalate/(R)-2-methylmalate dehydratase small subunit: leuD, JL100_034155.
(4) D-erythro-3-Methylmalate => 2-Oxobutanoate. 2-Oxobutanoate + CO2 + NADH + H+ <=> D-erythro-3-Methylmalate + NAD+ (R00994, EC 1.1.1.85). Catalysed by 3-isopropylmalate dehydrogenase: leuB.

Further reactions
  Links 2-Oxoglutarate + L-Phenylalanine and L-Glutamate + Phenylpyruvate. L-Phenylalanine + 2-Oxoglutarate <=> Phenylpyruvate + L-Glutamate (R00694, EC 2.6.1.1). Catalysed by aspartate aminotransferase: JL100_020855.
  Links 2-Oxoglutarate + L-Tyrosine and L-Glutamate + 3-(4-Hydroxyphenyl)pyruvate. L-Tyrosine + 2-Oxoglutarate <=> 3-(4-Hydroxyphenyl)pyruvate + L-Glutamate (R00734, EC 2.6.1.1). Catalysed by aspartate aminotransferase: JL100_020855.
  2-Oxoglutarate => Succinyl-CoA. 2-Oxoglutarate + CoA + NAD+ <=> Succinyl-CoA + CO2 + NADH + H+ (R08549, EC 1.2.1.105). Catalysed by 2-oxoglutarate dehydrogenase E1 component: JL100_025405; dihydrolipoyl dehydrogenase: lpdA; 2-oxoglutarate dehydrogenase E2 component (dihydrolipoamide succinyltransferase): odhB (JL100_025400).
  2-Oxoadipate => Glutaryl-CoA. 2-Oxoadipate + CoA + NAD+ <=> Glutaryl-CoA + CO2 + NADH + H+ (R01933, EC 1.2.1.-). Catalysed by dihydrolipoyl dehydrogenase: lpdA; 2-oxoglutarate dehydrogenase E2 component (dihydrolipoamide succinyltransferase): odhB.
  3-Methyl-2-oxobutanoic acid => 2-Methylpropanoyl-CoA. 3-Methyl-2-oxobutanoic acid + CoA + NAD+ <=> 2-Methylpropanoyl-CoA + CO2 + NADH + H+ (R01210, EC 1.2.1.25). Catalysed by dihydrolipoyl dehydrogenase: lpdA.
  2-Oxobutanoate <=> (S)-2-Aminobutanoate. (S)-2-Aminobutanoate + 2-Oxoglutarate <=> 2-Oxobutanoate + L-Glutamate (R10991, EC 2.6.1.42). Catalysed by branched-chain amino acid aminotransferase: JL100_004550, JL100_017445, JL100_026600, JL100_036060.
  (S)-3-Methyl-2-oxopentanoic acid => (S)-2-Methylbutanoyl-CoA. (S)-3-Methyl-2-oxopentanoic acid + CoA + NAD+ <=> (S)-2-Methylbutanoyl-CoA + CO2 + NADH + H+ (R03171, EC 1.2.1.25). Catalysed by dihydrolipoyl dehydrogenase: lpdA.
  Oxaloacetate <=> L-Aspartate. L-Aspartate + 2-Oxoglutarate <=> Oxaloacetate + L-Glutamate (R00355, EC 2.6.1.1). Catalysed by aspartate aminotransferase: JL100_020855.
  alpha-Isopropylmalate => (2R,3S)-3-Isopropylmalate. (2R,3S)-3-Isopropylmalate <=> alpha-Isopropylmalate (R10170, EC 4.2.1.33). Catalysed by 3-isopropylmalate/(R)-2-methylmalate dehydratase large subunit: leuC, JL100_034140, JL100_034145; 3-isopropylmalate/(R)-2-methylmalate dehydratase small subunit: leuD, JL100_034155.
  (2R,3S)-3-Isopropylmalate => 4-Methyl-2-oxopentanoate. (2R,3S)-3-Isopropylmalate + NAD+ <=> 4-Methyl-2-oxopentanoate + CO2 + NADH + H+ (R10052, EC 1.1.1.85). Catalysed by 3-isopropylmalate dehydrogenase: leuB.
  4-Methyl-2-oxopentanoate <=> L-Leucine. L-Leucine + 2-Oxoglutarate <=> 4-Methyl-2-oxopentanoate + L-Glutamate (R01090, EC 2.6.1.42). Catalysed by branched-chain amino acid aminotransferase: JL100_004550, JL100_017445, JL100_026600, JL100_036060.
  4-Methyl-2-oxopentanoate => 3-Methylbutanoyl-CoA. 4-Methyl-2-oxopentanoate + CoA + NAD+ <=> 3-Methylbutanoyl-CoA + CO2 + NADH + H+ (R01651, EC 1.2.1.25). Catalysed by dihydrolipoyl dehydrogenase: lpdA.
  L-Alanine <=> Pyruvate. L-Alanine + Glyoxylate <=> Pyruvate + Glycine (R00369, EC 2.6.1.44). Catalysed by alanine-glyoxylate transaminase / serine-glyoxylate transaminase / serine-pyruvate transaminase: JL100_001905.
  2-(2'-Methylthio)ethylmalic acid <=> 3-(2'-Methylthio)ethylmalic acid (R08620, EC 4.2.1.170). Catalysed by 3-isopropylmalate/(R)-2-methylmalate dehydratase large subunit: leuC, JL100_034140, JL100_034145.
  Links 2-Oxo-5-methylthiopentanoic acid and Homomethionine. 2-Oxo-5-methylthiopentanoic acid + L-Amino acid <=> Homomethionine + 2-Oxo acid (R08622, EC 2.6.1.-). Catalysed by branched-chain amino acid aminotransferase: JL100_004550, JL100_017445, JL100_026600, JL100_036060.
  2-(3'-Methylthio)propylmalic acid <=> 3-(3'-Methylthio)propylmalic acid (R08624, EC 4.2.1.170). Catalysed by 3-isopropylmalate/(R)-2-methylmalate dehydratase large subunit: leuC, JL100_034140, JL100_034145.
  Links 2-Oxo-6-methylthiohexanoic acid and Dihomomethionine. 2-Oxo-6-methylthiohexanoic acid + L-Amino acid <=> Dihomomethionine + 2-Oxo acid (R08626, EC 2.6.1.-). Catalysed by branched-chain amino acid aminotransferase: JL100_004550, JL100_017445, JL100_026600, JL100_036060.
  2-(4'-Methylthio)butylmalic acid <=> 3-(4'-Methylthio)butylmalic acid (R08628, EC 4.2.1.170). Catalysed by 3-isopropylmalate/(R)-2-methylmalate dehydratase large subunit: leuC, JL100_034140, JL100_034145.
  2-(5'-Methylthio)pentylmalic acid <=> 3-(5'-Methylthio)pentylmalic acid (R08634, EC 4.2.1.170). Catalysed by 3-isopropylmalate/(R)-2-methylmalate dehydratase large subunit: leuC, JL100_034140, JL100_034145.
  2-(6'-Methylthio)hexylmalic acid <=> 3-(6'-Methylthio)hexylmalic acid (R08641, EC 4.2.1.170). Catalysed by 3-isopropylmalate/(R)-2-methylmalate dehydratase large subunit: leuC, JL100_034140, JL100_034145.
  2-(7'-Methylthio)heptylmalic acid <=> 3-(7'-Methylthio)heptylmalic acid (R08645, EC 4.2.1.170). Catalysed by 3-isopropylmalate/(R)-2-methylmalate dehydratase large subunit: leuC, JL100_034140, JL100_034145.

Modules complete in this genome
  Valine/isoleucine biosynthesis, pyruvate => valine / 2-oxobutanoate => isoleucine (M00019)
  Ornithine biosynthesis, glutamate => ornithine (M00028)
  Citrate cycle, first carbon oxidation, oxaloacetate => 2-oxoglutarate (M00010)
  Citrate cycle, second carbon oxidation, 2-oxoglutarate => oxaloacetate (M00011)
  Leucine biosynthesis, 2-oxoisovalerate => 2-oxoisocaproate (M00432)
  Pyruvate oxidation, pyruvate => acetyl-CoA (M00307)

Related pathways
  Citrate cycle (TCA cycle); Arginine biosynthesis; Alanine, aspartate and glutamate metabolism; Glycine, serine and threonine metabolism; Cysteine and methionine metabolism; Valine, leucine and isoleucine biosynthesis; Lysine biosynthesis; Lysine degradation; Pyruvate metabolism; Propanoate metabolism; Methane metabolism
